AUG15_reduced_model_CF_ZeLa_P2_Bio145 (LewisLabUCSD/iCHO3K): STEROID METABOLISM
Organism: an organism or community that the file does not name
7 reactions and 14 genes.

1. 3Alpha, 7Alpha, 12Alpha-Trihydroxy-5Beta-Cholest-24-Enoyl Coenzyme A Hydratase (HMR_1644)
   h2o + 3alpha,7alpha,12alpha-trihydroxy-5beta-cholest-24-enoyl coenzyme a → (24r,25r)-3alpha,7alpha,12alpha,24-tetrahydroxy-5beta-cholestan-26-oyl coenzyme a  (mitochondrion)
   Genes: Hsd17b4

2. 3-Hydroxyacyl Coenzyme A Dehydrogenase (HMR_1651)
   NAD+ + (24r,25r)-3alpha,7alpha,12alpha,24-tetrahydroxy-5beta-cholestan-26-oyl coenzyme a ⇌ H+ + NADH + 3a,7a,12a-trihydroxy-5b-24-oxocholestanoyl coenzyme a  (mitochondrion)
   Genes: Hsd17b10 or Hadha or Hadh

3. testicular 17-beta-hydroxysteroid dehydrogenase (HSD17B1), EC 1.1.1.51, 1.1.1.62
   H+ + NADPH + estrone cytosol ⇌ NADP+ + estradiol c  (cytosol)
   Genes: Hsd17b1 or Hsd17b8

4. GapFill-R03089
   H+ + o2 + NADPH + estradiol c ⇌ h2o + NADP+ + estriol c  (cytosol)
   Genes: LOC100751269

5. 17Beta-Estradiol 17-Dehydrogenase (HSD17B7r), EC 1.1.1.51, 1.1.1.62
   H+ + NADPH + estrone cytosol → NADP+ + estradiol c  (endoplasmic reticulum)
   Genes: LOC100762147 or Hsd17b2 or Hsd17b1 or Hsd17b7 or Hsd17b12 or Hsd17b11 or Hsd17b8

6. 17-beta-hydroxysteroid dehydrogenase (HSD17B8r), EC 1.1.1.51, 1.1.1.62
   H+ + NADH + estrone cytosol → NAD+ + estradiol c  (endoplasmic reticulum)
   Genes: Hsd17b2 or Hsd17b12 or Hsd17b3

7. UDP-glucuronosyltransferase 1-10 precursor, microsomal (UGT1A2r), EC 2.4.1.95
   2 udp-d-glucuronate + bilirubin cytosol → 2 udp c9h11n2o12p2 + bilirubin beta-diglucuronide  (endoplasmic reticulum)
   Genes: LOC100755423

Genes: LOC100751269, Hsd17b4, Hsd17b10, Hadha, Hadh, Hsd17b1, Hsd17b8, LOC100762147, Hsd17b2, Hsd17b7, Hsd17b12, Hsd17b11, Hsd17b3, LOC100755423